AGORA2 Salmonella enterica subsp enterica serovar Agona str 63 H 87: Vitamin B6 metabolism
Organism: Salmonella enterica subsp enterica serovar Agona str 63 H 87
15 reactions and 19 genes.

1. Erythrose 4-phosphate dehydrogenase (E4PD), EC 1.2.1.72
   D-Erythrose 4-phosphate + Water + Nicotinamide adenine dinucleotide <-> 4-Phospho-D-erythronate + 2 proton + Nicotinamide adenine dinucleotide - reduced  (cytosol)
   Genes: 1265619.3.3256.peg

2. Erythronate 4-phosphate (4per) dehydrogenase (PERD), EC 1.1.1.290
   4-Phospho-D-erythronate + Nicotinamide adenine dinucleotide <-> proton + Nicotinamide adenine dinucleotide - reduced + 2-Oxo-3-hydroxy-4-phosphobutanoate  (cytosol)
   Genes: 1265619.3.410_3.peg

3. O-Phospho-4-hydroxy-L-threonine:2-oxoglutarate aminotransferase (OHPBAT), EC 2.6.1.52
   L-glutamate + 2-Oxo-3-hydroxy-4-phosphobutanoate <-> 2-Oxoglutarate + O-Phospho-4-hydroxy-L-threonine  (cytosol)
   Genes: 1265619.3.2918.peg

4. 4-Hydroxy-L-threonine synthase (4HTHRS), EC 4.2.3.1
   Water + O-Phospho-4-hydroxy-L-threonine -> 4-Hydroxy-L-threonine + hydrogenphosphate  (cytosol)
   Genes: SA63_RS09035 or WP_000781110.1

5. NAD-dependent threonine 4-phosphate dehydrogenase (PHTHRDH), EC 1.1.1.262
   Nicotinamide adenine dinucleotide + O-Phospho-4-hydroxy-L-threonine <-> 2-Amino-3-oxo-4-phosphonooxybutyrate + proton + Nicotinamide adenine dinucleotide - reduced  (cytosol)
   Genes: 1265619.3.2451_6.peg

6. 4-hydroxythreonine-4-phosphate dehydrogenase (AMOPBHL), EC 1.1.1.262
   2-Amino-3-oxo-4-phosphonooxybutyrate + proton -> 3-Amino-2-oxopropyl phosphate + Carbon dioxide  (cytosol)
   Genes: SA63_RS11885 or WP_000448751.1 or SA63_RS11460

7. pyridoxine 5-phosphate synthase (PDX5PSYN), EC 2.6.99.2
   3-Amino-2-oxopropyl phosphate + 1-deoxy-D-xylulose 5-phosphate -> 2 Water + proton + Pyridoxine 5-phosphate + hydrogenphosphate  (cytosol)
   Genes: 1265619.3.4380.peg

8. Pyridoxine 5-Phosphate Oxidase (PDX5PO), EC 1.4.3.5
   O2 + Pyridoxine 5-phosphate -> Hydrogen peroxide + Pyridoxal 5-phosphate  (cytosol)
   Genes: 1265619.3.1228.peg

9. Pyridoxal 5-Phosphate Phosphatase (PYDXPP), EC 3.1.3.74
   Water + Pyridoxal 5-phosphate -> hydrogenphosphate + Pyridoxal  (cytosol)
   Genes: 1265619.3.2683_16.peg

10. Pyridoxal Kinase (PYDXK), EC 2.7.1.35
   ATP + Pyridoxal -> ADP + proton + Pyridoxal 5-phosphate  (cytosol)
   Genes: 1265619.3.1226_11.peg or 1265619.3.2575_11.peg

11. pyridoxine 5-phosphate oxidase (anaerboic (PDX5PO2), EC 1.4.3.5
   Nicotinamide adenine dinucleotide + Pyridoxine 5-phosphate -> proton + Nicotinamide adenine dinucleotide - reduced + Pyridoxal 5-phosphate  (cytosol)

12. 4-(phosphonooxy)threonine:NAD oxidoreductase (POTOR)
   Nicotinamide adenine dinucleotide + O-Phospho-4-hydroxy-L-threonine <-> 3-Amino-2-oxopropyl phosphate + Carbon dioxide + Nicotinamide adenine dinucleotide - reduced  (cytosol)
   Genes: WP_000448751.1 or SA63_RS11885 or SA63_RS11460

13. Pyridoxamine Kinase (PYDAMK), EC 2.7.1.35
   ATP + Pyridoxamine -> ADP + proton + Pyridoxamine 5-phosphate  (cytosol)
   Genes: (SA63_RS05925 or SA63_RS12485) or (WP_000241685.1 or SA63_RS09030)

14. Pyridoxamine 5-Phosphate Oxidase (PYAM5POr), EC 1.4.3.5
   Water + O2 + Pyridoxamine 5-phosphate -> Hydrogen peroxide + Ammonium + Pyridoxal 5-phosphate  (cytosol)
   Genes: SA63_RS05935

15. Pyridoxine Kinase (PYDXNK), EC 2.7.1.35
   ATP + Pyridoxine -> ADP + proton + Pyridoxine 5-phosphate  (cytosol)
   Genes: (SA63_RS12485 or SA63_RS05925) or (SA63_RS09030 or WP_000241685.1)